Starch and sucrose metabolism in Saccharomyces cerevisiae S288C
Subsystem of The Consensus Genome-Scale Metabolic Model of Yeast (hongzhonglu/digital_cell_course), a genome-scale metabolic model of Saccharomyces cerevisiae S288C. It holds 7 reactions and 19 genes.

- UDP-D-glucose [cytoplasm] => (1->3)-beta-D-glucan [cell envelope] + H+ [cytoplasm] + UDP [cytoplasm]. 1,3-beta-glucan synthase (EC 2.4.1.34), encoded by (RHO1 and FKS1) or (RHO1 and GSC2) or (RHO1 and FKS3). PMID 7649185. MetaNetX ID curated (PR #220)
- UDP-D-glucose [cytoplasm] => (1->6)-beta-D-glucan [cell envelope] + H+ [cytoplasm] + UDP [cytoplasm]. 1,6-beta-glucan synthase, encoded by SKN1 or KRE6. PMID 8321211.
- D-glucose 6-phosphate + UDP-D-glucose => alpha,alpha-trehalose 6-phosphate + H+ + UDP in the cytoplasm. alpha,alpha-trehalose-phosphate synthase (UDP-forming) (EC 2.4.1.15, 3.1.3.12), encoded by (TPS1 and TPS2 and TSL1) or (TPS1 and TPS2 and TPS3). PMID 21623372. MetaNetX ID curated (PR #220)
- alpha,alpha-trehalose 6-phosphate + H2O => phosphate + trehalose in the cytoplasm. trehalose-phosphatase (EC 2.4.1.15, 3.1.3.12), encoded by (TPS1 and TPS2 and TSL1) or (TPS1 and TPS2 and TPS3). PMID 21623372.
- (1->3)-beta-D-glucan + H2O => D-glucose in the extracellular. exo-1,3-beta-glucan glucohydrase (EC 3.2.1.58, 3.2.1.6), encoded by EXG2 or BGL2 or EXG1 or DSE4 or SPR1. PMID 8458852.
- UDP-D-glucose => glycogen + H+ + UDP in the cytoplasm. glycogen (starch) synthase (EC 2.4.1.11, 2.4.1.186), encoded by (GSY1 and GLG2) or (GSY1 and GLG1) or (GLG2 and GSY2) or (GLG1 and GSY2). PMID 8900126. MetaNetX ID curated (PR #220) | model.S(610,399) curated (PR #222)
- H2O + 6-O-alpha-D-glucopyranosyl-D-fructofuranose => D-fructose + D-glucose in the cytoplasm. alpha-glucosidase (EC 3.2.1.20), no gene assigned. added after the Biolog update (PR #149); sabiork:11700;6-O-alpha-D-glucopyranosyl-D-fructofuranose_C Source

Genes: RHO1, FKS1, GSC2, FKS3, SKN1, KRE6, TPS1, TPS2, TSL1, TPS3, EXG2, BGL2, EXG1, DSE4, SPR1, GSY1, GLG2, GLG1, GSY2